Selenocompound metabolism in an organism or community that the file does not name
Subsystem of modelSbo (franciscozorrilla/Chalmers-iGEM2018), a genome-scale metabolic model of an organism or community that the file does not name. It holds 11 reactions and 16 genes.

1. methionyl-tRNA synthetase (r_0730), EC 6.1.1.10
   ATP + L-methionine + tRNA(Met) => AMP + diphosphate + Met-tRNA(Met)  (mitochondrion)
   Genes: KQC43725.1
   Note: Reaction included by getModelFromHomology

2. sulfate adenylyltransferase (r_1025), EC 2.7.7.4
   ATP + H+ + sulphate => 5'-adenylyl sulfate + diphosphate  (cytoplasm)
   Genes: KQC42964.1
   Note: Reaction included by getModelFromHomology

3. thioredoxin reductase (NADPH) (r_1038), EC 1.8.1.9
   H+ + NADPH + TRX1 disulphide => NADP(+) + TRX1  (cytoplasm)
   Genes: (KQC44645.1 and KQC42167.1) or KQC43469.1 or KQC43692.1 or KQC44645.1
   Note: Reaction included by getModelFromHomology

4. thioredoxin reductase (NADPH) (r_1039), EC 1.8.1.7, 1.8.1.9
   H+ + NADPH + TRX1 disulphide => NADP(+) + TRX1  (mitochondrion)
   Genes: (KQC45205.1 and KQC43469.1) or KQC44645.1 or (KQC45205.1 and KQC40540.1)
   Note: Reaction included by getModelFromHomology

5. 5-methyltetrahydropteroyltriglutamate-homocysteine S-methyltransferase (r_0085), EC 2.1.1.14
   5-methyltetrahydropteroyltri-L-glutamic acid + L-homocysteine => L-methionine + tetrahydropteroyltri-L-glutamic acid  (cytoplasm)
   Genes: KQC44406.1
   Note: Reaction included by getModelFromHomology

6. methionyl-tRNA synthetase (r_0729), EC 6.1.1.10
   ATP + L-methionine + tRNA(Met) => AMP + diphosphate + Met-tRNA(Met)  (cytoplasm)
   Genes: KQC43643.1
   Note: Reaction included by getModelFromHomology

7. cystathionine b-lyase (r_0308), EC 4.4.1.8
   H2O + L-cystathionine => ammonium + L-homocysteine + pyruvate  (cytoplasm)
   Genes: KQC44037.1 or KQC44105.1
   Note: Reaction included by getModelFromHomology

8. methionine synthase (r_0727), EC 2.1.1.14
   5-methyltetrahydrofolate + L-homocysteine => H+ + L-methionine + THF  (cytoplasm)
   Genes: KQC44406.1
   Note: Reaction included by getModelFromHomology

9. cystathionine g-lyase (r_0310), EC 4.4.1.1
   H2O + L-cystathionine => 2-oxobutanoate + ammonium + L-cysteine  (cytoplasm)
   Genes: KQC45748.1
   Note: Reaction included by getModelFromHomology

10. cystathionine gamma-synthase (r_0311), EC 2.5.1.48
   L-cysteine + O-acetyl-L-homoserine => acetate + H+ + L-cystathionine  (cytoplasm)
   Genes: KQC41692.1 or KQC42079.1 or KQC42858.1
   Note: Reaction included by getModelFromHomology

11. O-succinylhomoserine lyase (L-cysteine) (r_0815), EC 4.4.1.1
   L-cysteine + O-succinyl-L-homoserine <=> H+ + L-cystathionine + succinate  (cytoplasm)
   Genes: KQC41692.1 or KQC42079.1 or KQC42858.1 or KQC45748.1
   Note: Reaction included by getModelFromHomology

Genes: KQC44406.1, KQC44037.1, KQC44105.1, KQC45748.1, KQC41692.1, KQC42079.1, KQC42858.1, KQC43643.1, KQC43725.1, KQC42964.1, KQC44645.1, KQC42167.1, KQC43469.1, KQC43692.1, KQC45205.1, KQC40540.1